mycolate biosynthesis in an organism or community that the file does not name
Subsystem of output_orthofinder_from_HS (PaulineGHG/aucomana), a genome-scale metabolic model of an organism or community that the file does not name. It holds 15 reactions and 9 genes.

1. 3-oxo-meristoyl-[acyl-carrier protein] reductase (RXN-9536)
   NADPH + H+ + a 3-oxotetradecanoyl-[acp] -> a (3R)-3-hydroxytetradecanoyl-[acp] + NADP+  (cytosol)
   Genes: EC042_3753 and EC042_1163

2. trans-octadec-2-enoyl-[acyl-carrier-protein] reductase (RXN-9635)
   a (2E)-octadec-2-enoyl-[acp] + NADH + H+ -> a stearoyl-[acp] + NAD+  (cytosol)
   Genes: EC042_1414

3. trans tetradec-2-enoyl-[acp] reductase (RXN-9662)
   a (2E)-tetradec-2-enoyl-[acp] + NADH + H+ -> a myristoyl-[acp] + NAD+  (cytosol)
   Genes: EC042_1414

4. 3-oxo-palmitoyl-[acyl-carrier protein] synthase (RXN-9539)
   a myristoyl-[acp] + a malonyl-[acp] + H+ -> a 3-oxohexadecanoyl-[acp] + CO2 + a soluble [acyl-carrier protein]  (cytosol)
   Genes: (EC042_3754 and EC042_3751) or (EC042_1161) or (EC042_2564)

5. 3-oxo-palmitoyl-[acyl-carrier protein] reductase (RXN-9540)
   NADPH + a 3-oxohexadecanoyl-[acp] + H+ -> a (3R)-3-hydroxyhexadecanoyl-[acp] + NADP+  (cytosol)
   Genes: EC042_3753 and EC042_1163

6. trans hexadecenoyl-[acp] reductase (RXN-9663)
   a (2E)-hexadec-2-enoyl-[acp] + NADH + H+ -> a palmitoyl-[acp] + NAD+  (cytosol)
   Genes: EC042_1414

7. 3-oxo-stearoyl-[acyl-carrier protein] synthase (RXN-9632)
   H+ + a palmitoyl-[acp] + a malonyl-[acp] -> a 3-oxooctadecanoyl-[acp] + CO2 + a soluble [acyl-carrier protein]  (cytosol)
   Genes: (EC042_3754 and EC042_3751) or (EC042_1161) or (EC042_2564)

8. 3-oxo-stearoyl-[acyl-carrier protein] reductase (RXN-9633)
   a 3-oxooctadecanoyl-[acp] + NADPH + H+ -> a (3R)-3-hydroxyoctadecanoyl-[acp] + NADP+  (cytosol)
   Genes: EC042_3753 and EC042_1163

9. trehalose-phosphatase (RXN1G-1435)
   6-O-α-mycolyl-trehalose 6-phosphate + H2O -> α, α'-trehalose 6-α-mycolate + phosphate  (cytosol)
   Genes: EC042_2061

10. trehalose-phosphatase (RXN1G-1436)
   6-O-cis-methoxy-mycolyl-trehalose 6-phosphate + H2O -> trehalose-cis-methoxy-mono-mycolate + phosphate  (cytosol)
   Genes: EC042_2061

11. trehalose-phosphatase (RXN1G-1437)
   6-O-trans-methoxy-mycolyl-trehalose 6-phosphate + H2O -> trehalose-trans-methoxy-mono-mycolate + phosphate  (cytosol)
   Genes: EC042_2061

12. trehalose-phosphatase (RXN1G-1438)
   6-O-cis-keto-mycolyl-trehalose 6-phosphate + H2O -> trehalose-cis-keto-mono-mycolate + phosphate  (cytosol)
   Genes: EC042_2061

13. trehalose-phosphatase (RXN1G-1439)
   6-O-trans-keto-mycolyl-trehalose 6-phosphate + H2O -> trehalose-trans-keto-mono-mycolate + phosphate  (cytosol)
   Genes: EC042_2061

14. cis-cyclopropane-Δ19-37-hydroxy-38-methyl-C57:1-[acp] synthase (RXN1G-2544)
   S-adenosyl-L-methionine + a cis-delta19-37-methoxy-38-methyl-C57:1-[acp] -> a cis-methoxy-C59-meroacyl-[acp] + S-adenosyl-L-homocysteine + H+  (cytosol)
   Genes: EC042_1830

15. cis-Δ21-39-hydroxy-40-methyl-C59:1-[acp] reductase (RXN1G-3641)
   S-adenosyl-L-methionine + a cis-delta21-39-oxo-40-methyl-C59:1-[acp] -> a cis-keto-C60-meroacyl-[acp] + S-adenosyl-L-homocysteine + H+  (cytosol)
   Genes: EC042_1830